One subsystem of 2702.523 (emmamglass/bacterialvaginosis_interactions), a genome-scale metabolic model of Gardnerella vaginalis: 3 reactions and 4 genes.
The model file names no subsystems; reactions are grouped by the subsystem or pathway that their identifiers have in BiGG, VMH, KEGG or MetaCyc, so a group may be only a fragment of its pathway.
Gene identifiers with a prefix, such as hae:halTADL_3051, appear to be sequence matches in KEGG and can belong to other species.

1. Formyltetrahydrofolate Hydrolase, EC 3.5.1.10
   H2O + 10-Formyltetrahydrofolate <=> Formate + H+ + Tetrahydrofolate  (cytosol)
   Genes: hae:halTADL_3051

2. 1,2-Ethanediol:Nad+ Oxidoreductase, EC 1.1.1.77
   1,2-Ethanediol + NAD <=> NADH + H+ + Glycolaldehyde  (cytosol)
   Genes: gvh:HMPREF9231_0868

3. Phosphoglycolate Phosphatase, Glyoxysomal, EC 3.1.3.18
   2-Phosphoglycolate + H2O => Phosphate + Glycolate  (cytosol)
   Genes: cgy:CGLY_10085 or gvh:HMPREF9231_0751

Subsystem: Glyoxylate and dicarboxylate metabolism